Pathway: Polyketide sugar unit biosynthesis - Achromobacter sp. JD417
KEGG pathway achj00523
Organism: Achromobacter sp. JD417 (Prokaryotes > Bacteria > Betaproteobacteria > Achromobacter)
Projected from a reference pathway through KEGG orthologs, so not all of it need apply to this organism.
Only part of this genome's gene assignments is listed here.
Class: Metabolism > Metabolism of terpenoids and polyketides

[dTDP-L-Rha biosynthesis, Glc-1P => dTDP-L-Rha (module M00793, complete in this genome)]
(1) D-Glucose 1-phosphate => dTDP-glucose. Reaction R02328.
(2) dTDP-glucose => dTDP-4-oxo-6-deoxy-D-glucose. dTDP-glucose <=> dTDP-4-oxo-6-deoxy-D-glucose + H2O (R06513, EC 4.2.1.46). Catalysed by dTDP-glucose 4,6-dehydratase: rfbB (LN047_27765).
(3) dTDP-4-oxo-6-deoxy-D-glucose <=> dTDP-4-dehydro-beta-L-rhamnose (R06514, EC 5.1.3.13). Catalysed by dTDP-4-dehydrorhamnose 3,5-epimerase: rfbC (LN047_27755).
(4) dTDP-4-dehydro-beta-L-rhamnose => dTDP-L-rhamnose. Reaction R02777.

[Modules complete in this genome]
dTDP-L-Rha biosynthesis, Glc-1P => dTDP-L-Rha (M00793)
